Peroxisome - Halorhabdus sp. SVX81
KEGG pathway hasv04146
Organism: Halorhabdus sp. SVX81 (Prokaryotes > Archaea > Methanobacteriota > Halorhabdus)
Projected from a reference pathway through KEGG orthologs, so not all of it need apply to this organism.
Class: Cellular Processes > Transport and catabolism

[Genes]
* icd (SVXHr_1301): Isocitrate dehydrogenase [K00031; EC 1.1.1.42]
* mkv (SVXHr_2645): Mevalonate kinase [K00869; EC 2.7.1.36]
* sodA (SVXHr_1699): superoxide dismutase, Fe-Mn family [K04564; EC 1.15.1.1]
* sodA2 (SVXHr_2402): superoxide dismutase, Fe-Mn family [K04564; EC 1.15.1.1]
